Selenocompound metabolism in Gardnerella vaginalis
Subsystem of 2702.472 (emmamglass/bacterialvaginosis_interactions), a genome-scale metabolic model of Gardnerella vaginalis. It holds 4 reactions and 10 genes.
The model file names no subsystems; reactions are grouped by the subsystem or pathway that their identifiers have in BiGG, VMH, KEGG or MetaCyc, so a group may be only a fragment of its pathway.
Identifiers like pcay:FRD00_13355 are KEGG genes, often of other species, which seem to stand in for this genome's matching genes.

1. ATP:selenate adenylyltransferase, EC 2.7.7.4
   Selenate + ATP <=> PPi + Adenylylselenate  (cytosol)
   Genes: pcay:FRD00_13355 or rpe:RPE_1761 or abq:ABAZ39_06030 or azt:TSH58p_03810

2. 5-methyltetrahydropteroyltri-L-glutamate:L-selenohomocysteine Se-methyltransferase, EC 2.1.1.13, 2.1.1.14
   Selenohomocysteine + 5-Methyltetrahydropteroyltri-L-glutamate <=> Selenomethionine + Tetrahydropteroyltri-L-glutamate  (cytosol)
   Genes: gva:HMPREF0424_0934 or daa:AKL17_2636

3. Hydrogen selenide:NADP+ oxidoreductase, EC 1.8.1.-, 1.8.1.9
   Selenite + 3 NADPH + 4 H+ <=> 3 H2O + 3 NADP + Selenide  (cytosol)
   Genes: ffa:FFWV33_10370 or myv:G155_14230 or gva:HMPREF0424_0054 or sfu:Sfum_3874

4. methaneselenol:NADP+ oxidoreductase, EC 1.8.1.9
   Methylselenic acid + 2 NADPH + 3 H+ <=> Methaneselenol + 2 H2O + 2 NADP  (cytosol)
   Genes: ffa:FFWV33_10370 or myv:G155_14230 or gva:HMPREF0424_0054 or sfu:Sfum_3874

Genes: pcay:FRD00_13355, rpe:RPE_1761, abq:ABAZ39_06030, azt:TSH58p_03810, gva:HMPREF0424_0934, daa:AKL17_2636, ffa:FFWV33_10370, myv:G155_14230, gva:HMPREF0424_0054, sfu:Sfum_3874